One subsystem of blankName (saracardoso/Metabolic_Models), a genome-scale metabolic model of Homo sapiens: 6 reactions and 3 genes.

1. MAR08744
   H2O + thiamin-PP => H+ + Pi + thiamin-P  (mitochondria)
   Genes: NTPCR Closed in the default model.

2. MAR04204, EC 2.7.6.2
   ATP + thiamin => AMP + H+ + thiamin-PP  (cytosol)
   Genes: TPK1

3. MAR04206, EC 2.7.6.2
   ATP + thiamin-PP => ADP + thiamin-PPP  (cytosol)
   Genes: TPK1 Closed in the default model.

4. MAR04207, EC 3.6.1.28
   H2O + thiamin-PPP => H+ + Pi + thiamin-PP  (cytosol)
   Genes: THTPA Closed in the default model.

5. MAR04208, EC 3.6.1.15
   H2O + thiamin-PP => H+ + Pi + thiamin-P  (cytosol)
   Genes: NTPCR Closed in the default model.

6. MAR08748
   H2O + thiamin-P => Pi + thiamin  (cytosol) Closed in the default model.

Genes: TPK1, THTPA, NTPCR

Subsystem: Thiamine metabolism